Biosynthesis of nucleotide sugars - Mucilaginibacter jinjuensis
KEGG pathway mjj01250
Organism: Mucilaginibacter jinjuensis (Prokaryotes > Bacteria > Bacteroidota > Mucilaginibacter)
Genes are placed on KEGG's reference pathway by orthology. The organism may not use every step.
Class: Pathway map

[CMP-KDO biosynthesis, ribulose-5P => CMP-KDO (module M00063, complete in this genome)]
Step 1: D-Ribulose 5-phosphate => D-Arabinose 5-phosphate. D-Arabinose 5-phosphate <=> D-Ribulose 5-phosphate (R01530, EC 5.3.1.13). Catalysed by arabinose-5-phosphate isomerase: PQO05_14385.
Step 2: D-Arabinose 5-phosphate => 3-Deoxy-D-manno-octulosonate 8-phosphate. 3-Deoxy-D-manno-octulosonate 8-phosphate + Orthophosphate <=> Phosphoenolpyruvate + D-Arabinose 5-phosphate + H2O (R03254, EC 2.5.1.55). Catalysed by 2-dehydro-3-deoxyphosphooctonate aldolase (KDO 8-P synthase): kdsA (PQO05_14380).
Step 3: 3-Deoxy-D-manno-octulosonate 8-phosphate => 3-Deoxy-D-manno-octulosonate. 3-Deoxy-D-manno-octulosonate 8-phosphate + H2O <=> 3-Deoxy-D-manno-octulosonate + Orthophosphate (R03350, EC 3.1.3.45). Catalysed by 3-deoxy-D-manno-octulosonate 8-phosphate phosphatase (KDO 8-P phosphatase): PQO05_18655.
Step 4: 3-Deoxy-D-manno-octulosonate => CMP-3-deoxy-D-manno-octulosonate. CTP + 3-Deoxy-D-manno-octulosonate <=> Diphosphate + CMP-3-deoxy-D-manno-octulosonate (R03351, EC 2.7.7.38). Catalysed by 3-deoxy-manno-octulosonate cytidylyltransferase (CMP-KDO synthetase): kdsB (PQO05_19605).

[dTDP-L-Rha biosynthesis, Glc-1P => dTDP-L-Rha (module M00793, complete in this genome)]
Step 1: D-Glucose 1-phosphate => dTDP-glucose. dTTP + D-Glucose 1-phosphate <=> Diphosphate + dTDP-glucose (R02328, EC 2.7.7.24). Catalysed by glucose-1-phosphate thymidylyltransferase: rfbA (PQO05_07880).
Step 2: dTDP-glucose => dTDP-4-oxo-6-deoxy-D-glucose. dTDP-glucose <=> dTDP-4-oxo-6-deoxy-D-glucose + H2O (R06513, EC 4.2.1.46). Catalysed by dTDP-glucose 4,6-dehydratase: PQO05_07860, rfbB (PQO05_23385).
Step 3: dTDP-4-oxo-6-deoxy-D-glucose <=> dTDP-4-dehydro-beta-L-rhamnose (R06514, EC 5.1.3.13). Catalysed by dTDP-4-dehydrorhamnose 3,5-epimerase: rfbC (PQO05_03130), rfbC (PQO05_17900).
Step 4: dTDP-4-dehydro-beta-L-rhamnose => dTDP-L-rhamnose. dTDP-L-rhamnose + NADP+ <=> dTDP-4-dehydro-beta-L-rhamnose + NADPH + H+ (R02777, EC 1.1.1.133). Catalysed by dTDP-4-dehydrorhamnose reductase: rfbD (PQO05_07875), PQO05_17835.

[UDP-GalNAcA biosynthesis, UDP-GlcNAc => UDP-GalNAcA (module M01036, complete in this genome)]
Step 1: UDP-N-acetyl-alpha-D-glucosamine => UDP-N-acetyl-2-amino-2-deoxy-D-glucuronate. UDP-N-acetyl-alpha-D-glucosamine + 2 NAD+ + H2O <=> UDP-N-acetyl-2-amino-2-deoxy-D-glucuronate + 2 NADH + 2 H+ (R00421, EC 1.1.1.136). Catalysed by UDP-N-acetyl-D-glucosamine/UDP-N-acetyl-D-galactosamine dehydrogenase: PQO05_24405.
Step 2: UDP-N-acetyl-2-amino-2-deoxy-D-glucuronate <=> UDP-N-acetyl-D-galactosaminuronic acid (R08706, EC 5.1.3.45). Catalysed by UDP-N-acetylglucosamine/UDP-N-acetyl-alpha-D-glucosaminouronate 4-epimerase: PQO05_12120.
Step 3: From the substrate of step 1: UDP-N-acetyl-alpha-D-glucosamine <=> UDP-N-acetyl-D-galactosamine (R00418, EC 5.1.3.7). Catalysed by UDP-N-acetylglucosamine/UDP-N-acetyl-alpha-D-glucosaminouronate 4-epimerase: PQO05_12120.
Step 4: UDP-N-acetyl-D-galactosamine => UDP-N-acetyl-D-galactosaminuronic acid. UDP-N-acetyl-D-galactosamine + 2 NAD+ + H2O <=> UDP-N-acetyl-D-galactosaminuronic acid + 2 NADH + 2 H+ (R06894, EC 1.1.1.-). Catalysed by UDP-N-acetyl-D-glucosamine/UDP-N-acetyl-D-galactosamine dehydrogenase: PQO05_24405.

[GDP-Man biosynthesis, Fru-6P => GDP-Man (module M01000, complete in this genome)]
Step 1: D-Fructose 6-phosphate <=> D-Mannose 6-phosphate. D-Mannose 6-phosphate <=> D-Fructose 6-phosphate (R00772, EC 5.3.1.8). Catalysed by mannose-6-phosphate isomerase: PQO05_06425.
Step 2: D-Mannose 6-phosphate <=> D-Mannose 1-phosphate (R01818, EC 5.4.2.8). Catalysed by phosphomannomutase: glmM (PQO05_09285).
Step 3: D-Mannose 1-phosphate => GDP-mannose. GTP + D-Mannose 1-phosphate <=> Diphosphate + GDP-mannose (R00885, EC 2.7.7.13). Catalysed by mannose-1-phosphate guanylyltransferase: PQO05_13645.

[GDP-L-Fuc biosynthesis, GDP-Man => GDP-L-Fuc (module M01016, complete in this genome)]
Step 1: GDP-mannose => GDP-4-dehydro-6-deoxy-D-mannose. GDP-mannose <=> GDP-4-dehydro-6-deoxy-D-mannose + H2O (R00888, EC 4.2.1.47). Catalysed by GDPmannose 4,6-dehydratase: gmd (PQO05_07845).
Step 2: GDP-4-dehydro-6-deoxy-D-mannose => GDP-L-fucose. GDP-L-fucose + NADP+ <=> GDP-4-dehydro-6-deoxy-D-mannose + NADPH + H+ (R05692, EC 1.1.1.271). Catalysed by GDP-L-fucose synthase: PQO05_07850.

[UDP-GlcA/GalA biosynthesis, UDP-Glc => UDP-GlcA => UDP-GalA (module M00999, complete in this genome)]
Step 1: UDP-glucose => UDP-glucuronate. UDP-glucose + H2O + 2 NAD+ <=> UDP-glucuronate + 2 NADH + 2 H+ (R00286, EC 1.1.1.22). Catalysed by UDPglucose 6-dehydrogenase: PQO05_07855.
Step 2: UDP-glucuronate <=> UDP-D-galacturonate (R01385, EC 5.1.3.6). Catalysed by UDP-glucuronate 4-epimerase: PQO05_12515.

[UDP-Galf biosynthesis, UDP-Glc => UDP-Galf (module M01004, complete in this genome)]
Step 1: UDP-glucose <=> UDP-alpha-D-galactose (R00291, EC 5.1.3.2). Catalysed by UDP-glucose 4-epimerase: galE (PQO05_23390).
Step 2: UDP-alpha-D-galactose <=> UDP-alpha-D-galactofuranose (R00505, EC 5.4.99.9). Catalysed by UDP-galactopyranose mutase: glf (PQO05_04390), glf (PQO05_13290), glf (PQO05_13305).

[ADP-LDmanHep biosynthesis, sedoheptulose-7P => ADP-LDmanHep (module M00064, partly present)]
Step 1: Sedoheptulose 7-phosphate <=> D-glycero-beta-D-manno-Heptose 7-phosphate (R05645, EC 5.3.1.28). Catalysed by D-sedoheptulose 7-phosphate isomerase: PQO05_07870.
Step 2: D-glycero-beta-D-manno-Heptose 7-phosphate => D-glycero-beta-D-manno-Heptose 1,7-bisphosphate. ATP + D-glycero-beta-D-manno-Heptose 7-phosphate <=> ADP + D-glycero-beta-D-manno-Heptose 1,7-bisphosphate (R05646, EC 2.7.1.167). Catalysed by D-glycero-beta-D-manno-heptose-7-phosphate kinase: rfaE1 (PQO05_09420).
Step 3: D-glycero-beta-D-manno-Heptose 1,7-bisphosphate => D-glycero-beta-D-manno-Heptose 1-phosphate. D-glycero-beta-D-manno-Heptose 1,7-bisphosphate + H2O <=> D-glycero-beta-D-manno-Heptose 1-phosphate + Orthophosphate (R05647, EC 3.1.3.82). Catalysed by D-glycero-D-manno-heptose 1,7-bisphosphate phosphatase: PQO05_11965.
Step 4: D-glycero-beta-D-manno-Heptose 1-phosphate => ADP-D-glycero-beta-D-manno-heptose. ATP + D-glycero-beta-D-manno-Heptose 1-phosphate <=> Diphosphate + ADP-D-glycero-beta-D-manno-heptose (R05644, EC 2.7.7.70). Catalysed by D-glycero-beta-D-manno-heptose 1-phosphate adenylyltransferase: rfaE2 (PQO05_09415).
Step 5: ADP-D-glycero-beta-D-manno-heptose => ADP-L-glycero-beta-D-manno-heptose. Reaction R05176. No gene is listed for this step.

[UDP-MurNAc biosynthesis, Fru-6P => UDP-MurNAc (module M00995, partly present)]
Step 1: D-Fructose 6-phosphate => D-Glucosamine 6-phosphate. L-Glutamine + D-Fructose 6-phosphate <=> L-Glutamate + D-Glucosamine 6-phosphate (R00768, EC 2.6.1.16). Catalysed by glutamine---fructose-6-phosphate transaminase (isomerizing): glmS (PQO05_01615).
Step 2: D-Glucosamine 6-phosphate => alpha-D-Glucosamine 1-phosphate. Reaction R02060. No gene is listed for this step.
Step 3: alpha-D-Glucosamine 1-phosphate => N-Acetyl-alpha-D-glucosamine 1-phosphate. Reaction R05332. No gene is listed for this step.
Step 4: N-Acetyl-alpha-D-glucosamine 1-phosphate => UDP-N-acetyl-alpha-D-glucosamine. Reaction R00416. No gene is listed for this step.
Step 5: UDP-N-acetyl-alpha-D-glucosamine => UDP-N-acetyl-3-(1-carboxyvinyl)-D-glucosamine. Phosphoenolpyruvate + UDP-N-acetyl-alpha-D-glucosamine <=> UDP-N-acetyl-3-(1-carboxyvinyl)-D-glucosamine + Orthophosphate (R00660, EC 2.5.1.7). Catalysed by UDP-N-acetylglucosamine 1-carboxyvinyltransferase: murA (PQO05_19445).
Step 6: UDP-N-acetyl-3-(1-carboxyvinyl)-D-glucosamine => UDP-N-acetylmuramate. UDP-N-acetylmuramate + NAD+ <=> UDP-N-acetyl-3-(1-carboxyvinyl)-D-glucosamine + NADH + H+ (R03191, EC 1.3.1.98). Catalysed by UDP-N-acetylmuramate dehydrogenase: murB (PQO05_21320). Alternatively: UDP-N-acetylmuramate + NADP+ <=> UDP-N-acetyl-3-(1-carboxyvinyl)-D-glucosamine + NADPH + H+ (R03192, EC 1.3.1.98). Catalysed by UDP-N-acetylmuramate dehydrogenase: murB.

[CDP-Tyv biosynthesis, Glc-1P => CDP-Par => CDP-Tyv (module M01029, partly present)]
Step 1: D-Glucose 1-phosphate => CDP-glucose. CTP + D-Glucose 1-phosphate <=> Diphosphate + CDP-glucose (R00956, EC 2.7.7.33). Catalysed by glucose-1-phosphate cytidylyltransferase: rfbF (PQO05_24400).
Step 2: CDP-glucose => CDP-4-dehydro-6-deoxy-D-glucose. CDP-glucose <=> CDP-4-dehydro-6-deoxy-D-glucose + H2O (R02426, EC 4.2.1.45). Catalysed by CDP-glucose 4,6-dehydratase: rfbG (PQO05_17905).
Step 3: CDP-4-dehydro-6-deoxy-D-glucose => CDP-4-dehydro-3,6-dideoxy-D-glucose. Reaction R03391 or R03392. No gene is listed for this step.
Step 4: CDP-4-dehydro-3,6-dideoxy-D-glucose => CDP-3,6-dideoxy-D-glucose. Reaction R04265. No gene is listed for this step.
Step 5: CDP-3,6-dideoxy-D-glucose <=> CDP-3,6-dideoxy-D-mannose (R04266, EC 5.1.3.10). Catalysed by CDP-paratose 2-epimerase: PQO05_07790.

[UDP-Glc biosynthesis, Glc => UDP-Glc (module M00549, partly present)]
Step 1: alpha-D-Glucose => alpha-D-Glucose 6-phosphate. ATP + alpha-D-Glucose <=> ADP + alpha-D-Glucose 6-phosphate (R01786, EC 2.7.1.2). Catalysed by glucokinase: PQO05_01075.
Step 2: alpha-D-Glucose 6-phosphate => D-Glucose 1-phosphate. D-Glucose 1-phosphate <=> alpha-D-Glucose 6-phosphate (R00959, EC 5.4.2.2). Catalysed by phosphoglucomutase: PQO05_07070.
Step 3: D-Glucose 1-phosphate => UDP-glucose. Reaction R00289. No gene is listed for this step.

[GDP-DDmanHep biosynthesis, sedoheptulose-7P => GDP-DDmanHep (module M01028, partly present)]
Step 1: Sedoheptulose 7-phosphate <=> D-glycero-alpha-D-manno-Heptose 7-phosphate (R09769, EC 5.3.1.28). Catalysed by D-sedoheptulose 7-phosphate isomerase: PQO05_07870.
Step 2: D-glycero-alpha-D-manno-Heptose 7-phosphate => D-glycero-alpha-D-manno-Heptose 1,7-bisphosphate. Reaction R09770. No gene is listed for this step.
Step 3: D-glycero-alpha-D-manno-Heptose 1,7-bisphosphate => D-glycero-alpha-D-manno-Heptose 1-phosphate. D-glycero-alpha-D-manno-Heptose 1,7-bisphosphate + H2O <=> D-glycero-alpha-D-manno-Heptose 1-phosphate + Orthophosphate (R09771, EC 3.1.3.83). Catalysed by D-glycero-D-manno-heptose 1,7-bisphosphate phosphatase: PQO05_11965.
Step 4: D-glycero-alpha-D-manno-Heptose 1-phosphate => GDP-D-glycero-alpha-D-manno-heptose. Reaction R09772. No gene is listed for this step.

[Further reactions]
UDP-N-acetyl-alpha-D-glucosamine => UDP-2-acetamido-2,6-dideoxy-beta-L-arabino-hexos-4-ulose. UDP-N-acetyl-alpha-D-glucosamine <=> UDP-2-acetamido-2,6-dideoxy-beta-L-arabino-hexos-4-ulose + H2O (R09697, EC 4.2.1.115). Catalysed by UDP-N-acetylglucosamine 4,6-dehydratase: PQO05_04310.
N-Acetyl-D-mannosamine 6-phosphate => N-Acetylneuraminate 9-phosphate. N-Acetylneuraminate 9-phosphate + Orthophosphate <=> N-Acetyl-D-mannosamine 6-phosphate + Phosphoenolpyruvate + H2O (R04435, EC 2.5.1.56). Catalysed by N-acetylneuraminate synthase: PQO05_17985.
N-Acetyl-D-mannosamine => N-Acetylneuraminate. N-Acetylneuraminate + Orthophosphate <=> N-Acetyl-D-mannosamine + Phosphoenolpyruvate + H2O (R01804, EC 2.5.1.56). Catalysed by N-acetylneuraminate synthase: PQO05_17985.
alpha-D-Galactose => alpha-D-Galactose 1-phosphate. ATP + alpha-D-Galactose <=> ADP + alpha-D-Galactose 1-phosphate (R01092, EC 2.7.1.6). Catalysed by galactokinase: PQO05_11995.
D-Glucose 1-phosphate => ADP-glucose. ATP + D-Glucose 1-phosphate <=> Diphosphate + ADP-glucose (R00948, EC 2.7.7.27). Catalysed by glucose-1-phosphate adenylyltransferase: PQO05_00215.
alpha-D-Glucose 6-phosphate <=> D-Fructose 6-phosphate (R13199, EC 5.3.1.9). Catalysed by glucose-6-phosphate isomerase: pgi (PQO05_02970).
UDP-L-arabinose <=> UDP-L-arabinofuranose (R09009, EC 5.4.99.9). Catalysed by UDP-galactopyranose mutase: glf.

[Modules complete in this genome]
CMP-KDO biosynthesis, ribulose-5P => CMP-KDO (M00063)
dTDP-L-Rha biosynthesis, Glc-1P => dTDP-L-Rha (M00793)
GDP-L-Fuc biosynthesis, GDP-Man => GDP-L-Fuc (M01016)
UDP-GalNAcA biosynthesis, UDP-GlcNAc => UDP-GalNAcA (M01036)
UDP-GlcA/GalA biosynthesis, UDP-Glc => UDP-GlcA => UDP-GalA (M00999)
UDP-Galf biosynthesis, UDP-Glc => UDP-Galf (M01004)
GDP-Man biosynthesis, Fru-6P => GDP-Man (M01000)
